One subsystem of iCTH775 (maranasgroup/iCTH669), a genome-scale metabolic model of an organism or community that the file does not name: 3 reactions and 4 genes.
The model file names no subsystems; reactions are grouped by the subsystem or pathway that their identifiers have in BiGG, VMH, KEGG or MetaCyc, so a group may be only a fragment of its pathway.

reaction | equation | compartment | EC | gene rule | PMID
Isocitrate:NADP+ oxidoreductase (decarboxylating) | Isocitrate_c + NADP_c -> H plus c + NADPH_c + Oxalosuccinate_c | cytosol | 1.1.1.42 | CLO1313_RS09840_CDS_1 [CLO1313_RS09840] | -
oxalosuccinate carboxy-lyase (2-oxoglutarate-forming) | H plus c + Oxalosuccinate_c -> 2 Oxoglutarate c + CO2_c | cytosol | 1.1.1.42 | CLO1313_RS09840_CDS_1 [CLO1313_RS09840] | -
2-oxoglutarate:ferredoxin oxidoreductase (decarboxylating) | 2 Oxoglutarate c + CoA_c + 2 Oxidizedferredoxin_c -> CO2_c + 2 Reducedferredoxin_c + H plus c + Succinyl CoA c | cytosol | 1.2.7.3 | CLO1313_RS06865_CDS_1 [CLO1313_RS06865] or CLO1313_RS06855_CDS_1 [CLO1313_RS06855] or CLO1313_RS06870_CDS_1 [CLO1313_RS06870] | -

Subsystem: Citrate cycle (TCA cycle)